Cardiolipin Biosynthesis CL(i-13:0/i-12:0/a-25:0/i-21:0)[rac] (SMP0431927)

Organism: Mus musculus
Category: Metabolite Pathway / Metabolic

Description
Cardiolipin (CL) is an important component of the inner mitochondrial membrane where it constitutes about 20% of the total lipid composition. It is essential for the optimal function of numerous enzymes that are involved in mitochondrial energy metabolism (Wikipedia). Cardiolipin biosynthesis occurs mainly in the mitochondria, but there also exists an alternative synthesis route for CDP-diacylglycerol that takes place in the endoplasmic reticulum. This second route may supplement this pathway. All membrane-localized enzymes are coloured dark green in the image. First, dihydroxyacetone phosphate (or glycerone phosphate) from glycolysis is used by the cytosolic enzyme glycerol-3-phosphate dehydrogenase [NAD(+)] to synthesize sn-glycerol 3-phosphate. Second, the mitochondrial outer membrane enzyme glycerol-3-phosphate acyltransferase esterifies an acyl-group to the sn-1 position of sn-glycerol 3-phosphate to form 1-acyl-sn-glycerol 3-phosphate (lysophosphatidic acid or LPA). Third, the enzyme 1-acyl-sn-glycerol-3-phosphate acyltransferase converts LPA into phosphatidic acid (PA or 1,2-diacyl-sn-glycerol 3-phosphate) by esterifying an acyl-group to the sn-2 position of the glycerol backbone. PA is then transferred to the inner mitochondrial membrane to continue cardiolipin synthesis. Fourth, magnesium-dependent phosphatidate cytidylyltransferase catalyzes the conversion of PA into CDP-diacylglycerol. Fifth, CDP-diacylglycerol--glycerol-3-phosphate 3-phosphatidyltransferase synthesizes phosphatidylglycerophosphate (PGP). Sixth, phosphatidylglycerophosphatase and protein-tyrosine phosphatase dephosphorylates PGP to form phosphatidylglycerol (PG). Last, cardiolipin synthase catalyzes the synthesis of cardiolipin by transferring a phosphatidyl group from a second CDP-diacylglycerol to PG. It requires a divalent metal cation cofactor.

Proteins
Glycerol-3-phosphate dehydrogenase [NAD(+)], cytoplasmic (Gpd1, P13707); Glycerol-3-phosphate dehydrogenase [NAD(+)], cytoplasmic (Gpd1, Q5DTS5); 1-Acyl-sn-glycerol-3-phosphate acyltransferase epsilon (Agpat5, Q9D1E8); 1-acyl-sn-glycerol-3-phosphate acyltransferase epsilon (Agpat5, Q8CGN6); Phosphatidate cytidylyltransferase 2 (Cds2, Q99L43); Phosphatidate cytidylyltransferase 2 (Cds2, Q6NSU1); CDP-diacylglycerol--glycerol-3-phosphate 3-phosphatidyltransferase, mitochondrial (Pgs1, Q8BHF7); CDP-diacylglycerol--glycerol-3-phosphate 3-phosphatidyltransferase, mitochondrial (Pgs1, Q8R4R7); Phosphatidylglycerophosphatase and protein-tyrosine phosphatase 1 (Ptpmt1, Q66GT5); Phosphatidylglycerophosphatase and protein-tyrosine phosphatase 1 (Ptpmt1, Q9D622); Glycerol-3-phosphate acyltransferase; Cardiolipin synthase

Genes in the diagram
Gpam, Crls1

Metabolites
CDP-DG(a-25:0/i-21:0); CDP-DG(i-13:0/i-12:0); Coenzyme A; Cytidine monophosphate; Cytidine triphosphate; Dihydroxyacetone phosphate; Glycerol 3-phosphate; Hydrogen Ion; Isododecanoyl-CoA; Isotridecanoyl-CoA; LysoPA(i-13:0/0:0); NAD; NADH; PA(i-13:0/i-12:0); PG(16:0/16:0); PGP(i-13:0/i-12:0); Phosphate; Pyrophosphate; Water

Reactions among these elements
1. Dihydroxyacetone phosphate + NADH => Glycerol 3-phosphate + NAD; catalyst: Glycerol-3-phosphate dehydrogenase [NAD(+)], cytoplasmic (Gpd1)
2. Isotridecanoyl-CoA + Glycerol 3-phosphate => Coenzyme A + LysoPA(i-13:0/0:0); catalyst: Glycerol-3-phosphate acyltransferase
3. LysoPA(i-13:0/0:0) + Isododecanoyl-CoA => PA(i-13:0/i-12:0) + Coenzyme A; catalyst: 1-Acyl-sn-glycerol-3-phosphate acyltransferase epsilon
4. Cytidine triphosphate + PA(i-13:0/i-12:0) => Pyrophosphate + CDP-DG(i-13:0/i-12:0); catalyst: Phosphatidate cytidylyltransferase 2
5. CDP-DG(i-13:0/i-12:0) + Glycerol 3-phosphate => PGP(i-13:0/i-12:0) + Cytidine monophosphate; catalyst: CDP-diacylglycerol--glycerol-3-phosphate 3-phosphatidyltransferase, mitochondrial

References
PMID 3027100, PMID 3755721, PMID 3015943, PMID 1721057, PMID 16682971, PMID 16141072